One subsystem of Path2Models BMID000000142807, a genome-scale metabolic model of Lactobacillus brevis KB290: 9 reactions and 6 genes.
The model assigns no subsystems; reactions are grouped by the KEGG pathway of their KEGG reaction, so a group may be only a fragment of its pathway. Arrows are two-way because the pipeline did not curate directions.

1. Nicotinate D-ribonucleoside:orthophosphate ribosyltransferase, EC 2.4.2.1
   H(+) + nicotinate + alpha-D-ribose 1-phosphate(2-) ⇌ beta-D-ribosylnicotinate + phosphate  (intracellular)
   Genes: LVISKB_1524

2. Nicotinate D-ribonucleotide:diphosphate phosphoribosyltransferase, EC 2.4.2.11
   H(+) + nicotinate + 5-phosphoribosyl diphosphate ⇌ diphosphate(3-) + nicotinate beta-D-ribonucleotide  (intracellular)
   Genes: LVISKB_0552 or LVISKB_P5_0026

3. ATP:nicotinamide-nucleotide adenylyltransferase, EC 2.7.7.1, 2.7.7.18
   H(+) + nicotinate beta-D-ribonucleotide + ATP ⇌ diphosphate(3-) + deamido-NAD(2-)  (intracellular)
   Genes: LVISKB_0942

4. deamido-NAD+:ammonia ligase (AMP-forming), EC 6.3.1.5, 6.3.5.1
   H(+) + diphosphate(3-) + AMP + NAD(+) ⇌ NH4(+) + ATP + deamido-NAD(2-)  (intracellular)
   Genes: LVISKB_0553

5. Deamido-NAD+:L-glutamine amido-ligase (AMP-forming), EC 6.3.1.5, 6.3.5.1
   H2O + ATP + deamido-NAD(2-) + L-glutamine zwitterion ⇌ H(+) + diphosphate(3-) + AMP + NAD(+) + L-glutamate  (intracellular)
   Genes: LVISKB_0553

6. ATP:nicotinamide-nucleotide adenylyltransferase, EC 2.7.7.1, 2.7.7.18
   H(+) + ATP + beta-nicotinamide D-ribonucleotide ⇌ diphosphate(3-) + NAD(+)  (intracellular)
   Genes: LVISKB_0942

7. ATP:NAD+ 2'-phosphotransferase, EC 2.7.1.23
   H(+) + NADP(+) + ADP ⇌ ATP + NAD(+)  (intracellular)
   Genes: LVISKB_1422

8. NADPH:NAD+ oxidoreductase, EC 1.6.1.1, 1.6.1.2
   NADPH + NAD(+) ⇌ NADH(2-) + NADP(+)  (intracellular)
   Genes: LVISKB_1422

9. N-Ribosylnicotinamide:orthophosphate ribosyltransferase, EC 2.4.2.1
   H(+) + nicotinamide + alpha-D-ribose 1-phosphate(2-) ⇌ beta-nicotinamide D-riboside + phosphate  (intracellular)
   Genes: LVISKB_1524

Genes: LVISKB_1524, LVISKB_0942, LVISKB_0553, LVISKB_0552, LVISKB_P5_0026, LVISKB_1422

Subsystem: Nicotinate and nicotinamide metabolism